EMBL GEMs Afipia birgiae 34632: Methionine Metabolism
Organism: Afipia birgiae 34632
16 reactions and 15 genes.
The model file names no subsystems; reactions are grouped by the subsystem or pathway that their identifiers have in BiGG, VMH, KEGG or MetaCyc, so a group may be only a fragment of its pathway.

1. Homoserine O trans acetylase, EC 2.3.1.31
   Acetyl-CoA + L-Homoserine <=> CoA + O Acetyl L homoserine  (cytosol)
   Genes: WP_019198019.1 or WP_040427537.1 or (WP_019200004.1 and WP_040427537.1)

2. O acetylhomoserine  thiol  lyase, EC 2.5.1.49
   Hydrogen sulfide + O Acetyl L homoserine => Acetate + H+ + L-Homocysteine  (cytosol)
   Genes: WP_019196851.1 or WP_019198019.1

3. Adenosylhomocysteinase, EC 3.3.1.1
   S-Adenosyl-L-homocysteine + H2O <=> Adenosine + L-Homocysteine  (cytosol)
   Genes: WP_019198219.1

4. Methionine synthase, EC 2.1.1.13
   5-Methyltetrahydrofolate + L-Homocysteine => H+ + L-Methionine + 5,6,7,8-Tetrahydrofolate  (cytosol)
   Genes: WP_019198107.1 or WP_019199850.1

5. Methionine adenosyltransferase, EC 2.5.1.6
   ATP + H2O + L-Methionine => S-Adenosyl-L-methionine + Phosphate + Diphosphate  (cytosol)
   Genes: WP_019198220.1

6. Cytosine 5 methyltransferase, EC 2.1.1.37
   S-Adenosyl-L-methionine + Cytosine <=> S-Adenosyl-L-homocysteine + H+ + 5-Methylcytosine  (cytosol)

7. S-adenosylhomocysteine nucleosidase, EC 3.2.2.9
   S-Adenosyl-L-homocysteine + H2O => Adenine + S-Ribosyl-L-homocysteine  (cytosol)
   Genes: WP_019199683.1

8. Methionine oxidation (spontaneous)
   Hydrogen peroxide + L-Methionine => H2O + L-Methionine Sulfoxide  (cytosol)
   Genes: none (spontaneous)

9. L-methionine-S-oxide reductase, EC 1.8.4.14
   L-Methionine Sulfoxide + Reduced thioredoxin => H2O + L-Methionine + Oxidized thioredoxin  (cytosol)
   Genes: WP_019195656.1 or WP_019195657.1 or (WP_002714060.1 and WP_019199029.1) or (WP_019199029.1 and WP_019199218.1)

10. Methionine oxidation 2 (spontaneous)
   Hydrogen peroxide + L-Methionine => H2O + L-methionine-R-sulfoxide  (cytosol)
   Genes: none (spontaneous)

11. L-methionine-R-sulfoxide reductase, EC 1.8.4.14
   L-methionine-R-sulfoxide + Reduced thioredoxin => H2O + L-Methionine + Oxidized thioredoxin  (cytosol)
   Genes: WP_019195656.1 or (WP_002714060.1 and WP_019195656.1) or (WP_019195656.1 and WP_019199218.1)

12. METS, EC 2.1.1.13
   5-Methyltetrahydrofolate + L-Homocysteine => L-Methionine + 5,6,7,8-Tetrahydrofolate  (cytosol)
   Genes: WP_019198107.1 or WP_019199850.1

13. Homoserine O-succinyltransferase, EC 2.3.1.46
   L-Homoserine + Succinyl-CoA => CoA + O-Succinyl-L-homoserine  (cytosol)

14. O-succinylhomoserine lyase (L-cysteine), EC 2.5.1.48
   L-Cysteine + O-Succinyl-L-homoserine => L-Cystathionine + H+ + Succinate  (cytosol)
   Genes: WP_019196851.1

15. Cystathionine b-lyase, EC 4.4.1.8
   L-Cystathionine + H2O => L-Homocysteine + Ammonium + Pyruvate  (cytosol)
   Genes: WP_019197173.1 or WP_019198019.1

16. O-succinylhomoserine lyase (H2S), EC 2.5.1.48
   Hydrogen sulfide + O-Succinyl-L-homoserine => H+ + L-Homocysteine + Succinate  (cytosol)
   Genes: WP_019198019.1